A KEGG organism pathway
Organism: Streptomyces sp. 769 (Prokaryotes > Bacteria > Actinomycetota > Streptomyces)
Derived from the reference map by orthology, which does not show that the pathway is active here.

[Reaction sequence 1]
Step 1: Nitrate => Nitrite. Nitrite + Acceptor + H2O <=> Nitrate + Reduced acceptor (R00798, EC 1.7.99.-). Catalysed by assimilatory nitrate reductase electron transfer subunit: GZL_05934; assimilatory nitrate reductase catalytic subunit: GZL_05958.
Step 2: Nitrite => Ammonia. Ammonia + 3 NAD+ + 2 H2O <=> Nitrite + 3 NADH + 3 H+ (R00787, EC 1.7.1.15). Catalysed by nitrite reductase (NADH) large subunit: GZL_05933; nitrite reductase (NADH) small subunit: GZL_05932.

Name of this pathway: Nitrogen cycle - Streptomyces sp. 769
KEGG pathway stre01310
Class: Pathway map
